Mycoplasma_pneumoniae_M129_SEED_model (yw595/SEED): Exchange and demand reactions
Organism: Mycoplasmoides pneumoniae M129
8 reactions.

Boundary reactions, extracellular, both ways: D-Fructose; D-Mannose; L-Ascorbate; Glycerol-3-phosphate; D-Mannitol; Glycerol; D-Ribose.

Boundary reactions, cytosol, both ways: Biomass.